model_lplantarum_diamond (BioSystemsUM/merlinv4_paper): Tyrosine metabolism
Organism: Lactiplantibacillus plantarum WCFS1
8 reactions and 6 genes.

- L-Tyrosine + 2-Oxoglutarate <-> L-Glutamate + 3-(4-Hydroxyphenyl)pyruvate in the inside. L-Tyrosine + 2-Oxoglutarate <=> 3-(4-Hydroxyphenyl)pyruvate + L-Glutamate (EC 2.6.1.57, 2.6.1.5, 2.6.1.1, 2.6.1.9), encoded by lp_2551 or lp_1280.
- Oxygen + H+ + NADH + 3-Hydroxyphenylacetate <-> H2O + 3,4-Dihydroxyphenylacetate + NAD+ in the inside. 3-Hydroxyphenylacetate + Oxygen + NADH + H+ <=> 3,4-Dihydroxyphenylacetate + NAD+ + H2O (EC 1.14.14.9), encoded by lp_0070.
- Oxygen + H+ + 4-Hydroxyphenylacetate + NADH <-> H2O + 3,4-Dihydroxyphenylacetate + NAD+ in the inside. 4-Hydroxyphenylacetate + Oxygen + NADH + H+ <=> 3,4-Dihydroxyphenylacetate + NAD+ + H2O (EC 1.14.14.9), encoded by lp_0070.
- 3,4-Dihydroxyphenylethyleneglycol + NAD+ <-> H+ + 3,4-Dihydroxymandelaldehyde + NADH in the inside. 3,4-Dihydroxyphenylethyleneglycol + NAD+ <=> 3,4-Dihydroxymandelaldehyde + NADH + H+ (EC 1.1.1.1), encoded by lp_2873 or lp_1665.
- L-Dopachrome + 3,4-Dihydroxy-L-phenylalanine <-> 2-Carboxy-2,3-dihydro-5,6-dihydroxyindole + Dopaquinone in the inside. L-Dopachrome + 3,4-Dihydroxy-L-phenylalanine <=> 2-Carboxy-2,3-dihydro-5,6-dihydroxyindole + Dopaquinone, no gene assigned.
- Dopaquinone <-> 2-Carboxy-2,3-dihydro-5,6-dihydroxyindole in the inside. Dopaquinone <=> 2-Carboxy-2,3-dihydro-5,6-dihydroxyindole, no gene assigned.
- L-Dopachrome <-> 5,6-Dihydroxyindole + CO2 in the inside. L-Dopachrome <=> 5,6-Dihydroxyindole + CO2, no gene assigned.
- H2O + NADP+ + Succinate semialdehyde <-> H+ + Succinate + NADPH in the inside. Succinate semialdehyde + NADP+ + H2O <=> Succinate + NADPH + H+ (EC 1.2.1.79, 1.2.1.16), encoded by lp_3092.

Genes: lp_2551, lp_1280, lp_0070, lp_2873, lp_1665, lp_3092